Cardiolipin Biosynthesis CL(8:0/10:0/15:0/i-24:0) (SMP0667199)

Organism: Rattus norvegicus
Category: Metabolite Pathway / Metabolic
Propagated by homology from SMP0226294

Summary
Cardiolipin (CL) is an important component of the inner mitochondrial membrane where it constitutes about 20% of the total lipid composition. It is essential for the optimal function of numerous enzymes that are involved in mitochondrial energy metabolism (Wikipedia). Cardiolipin biosynthesis occurs mainly in the mitochondria, but there also exists an alternative synthesis route for CDP-diacylglycerol that takes place in the endoplasmic reticulum. This second route may supplement this pathway. All membrane-localized enzymes are coloured dark green in the image. First, dihydroxyacetone phosphate (or glycerone phosphate) from glycolysis is used by the cytosolic enzyme glycerol-3-phosphate dehydrogenase [NAD(+)] to synthesize sn-glycerol 3-phosphate. Second, the mitochondrial outer membrane enzyme glycerol-3-phosphate acyltransferase esterifies an acyl-group to the sn-1 position of sn-glycerol 3-phosphate to form 1-acyl-sn-glycerol 3-phosphate (lysophosphatidic acid or LPA). Third, the enzyme 1-acyl-sn-glycerol-3-phosphate acyltransferase converts LPA into phosphatidic acid (PA or 1,2-diacyl-sn-glycerol 3-phosphate) by esterifying an acyl-group to the sn-2 position of the glycerol backbone. PA is then transferred to the inner mitochondrial membrane to continue cardiolipin synthesis. Fourth, magnesium-dependent phosphatidate cytidylyltransferase catalyzes the conversion of PA into CDP-diacylglycerol. Fifth, CDP-diacylglycerol--glycerol-3-phosphate 3-phosphatidyltransferase synthesizes phosphatidylglycerophosphate (PGP). Sixth, phosphatidylglycerophosphatase and protein-tyrosine phosphatase dephosphorylates PGP to form phosphatidylglycerol (PG). Last, cardiolipin synthase catalyzes the synthesis of cardiolipin by transferring a phosphatidyl group from a second CDP-diacylglycerol to PG. It requires a divalent metal cation cofactor.

References
PMID 15057822, PMID 22673903, PMID 15489334, PMID 15632090